Butanoate metabolism in Homo sapiens
Subsystem of Generic genome-scale metabolic model of Homo sapiens (WalhoutLab/eFPA), a genome-scale metabolic model of Homo sapiens. It holds 9 reactions and 20 genes.

1. HMR_0718, EC 1.1.99.2
   AKG + FADH2 => 2-hydroxyglutarate + FAD  (cytosol)
   Genes: L2HGDH

2. HMR_0719, EC 1.1.1.95
   AKG + H+ + NADH => 2-hydroxyglutarate + NAD+  (cytosol)
   Genes: PHGDH

3. HMR_1436, EC 6.2.1.16
   acetoacetate + ATP + CoA => acetoacetyl-CoA + AMP + PPi  (cytosol)
   Genes: AACS
   Evidence: PMID 4073493

4. HMR_1434, EC 2.3.1.9
   acetoacetyl-CoA + CoA <=> 2 acetyl-CoA  (cytosol)
   Genes: ACAT2
   Evidence: PMID 10064897, 10806397, 1121274, 11330060, 15733928, 1679347, 16927236, 17236799, 1735445, 1979337, 3194209, 6131897, 6378901, 7911016, 8241273

5. HMR_3163, EC 1.3.99.3
   butyryl-CoA + FAD => crotonyl-CoA + FADH2  (mitochondria)
   Genes: ACAD10 or ACADM or ACADS or ACAD8 or ACAD9 or ACADSB or ACAD11
   Evidence: PMID 13295225, 3597357

6. HMR_7709, EC 4.2.1.55
   (R)-3-hydroxybutanoyl-CoA <=> crotonyl-CoA + H2O  (mitochondria)
   Genes: ECHDC2

7. HMR_4461, EC 1.1.1.30
   (R)-3-hydroxybutanoate + NAD+ <=> acetoacetate + H+ + NADH  (mitochondria)
   Genes: BDH1 or BDH2
   Evidence: PMID 1639787, 3355176, 3705199, 475768, 719045, 7686368, 8608144, 8679568

8. HMR_4604, EC 2.3.3.10
   acetoacetyl-CoA + acetyl-CoA + H2O => CoA + H+ + HMG-CoA  (peroxisome)
   Genes: HMGCS1
   Evidence: PMID 11087424, 11108725, 1358203, 7893153

9. HMR_5351, EC 1.1.1.27
   2-hydroxybutyrate + NAD+ <=> 2-oxobutyrate + H+ + NADH  (cytosol)
   Genes: LDHB or UEVLD or LDHC or LDHAL6A or LDHAL6B